Path2Models BMID000000141578: Chloroalkane and chloroalkene degradation
Organism: Anaeromyxobacter dehalogenans (strain 2CP-C)
3 reactions and 5 genes.
The model assigns no subsystems; reactions are grouped by the KEGG pathway of their KEGG reaction, so a group may be only a fragment of its pathway. Arrows are two-way because the pipeline did not curate directions.

reaction | equation | compartment | EC | gene rule | PMID
trans-3-Chloro-2-propene-1-ol:NAD+ oxidoreductase | H(+) + NADH(2-) + trans-3-Chloroallyl aldehyde ⇌ 3-chloroprop-2-en-1-ol + NAD(+) | intracellular | 1.1.1.1 | Adeh_1418 | -
cis-3-chloro-2-propene-1-ol:NAD+ oxidoreductase | H(+) + NADH(2-) + cis-3-Chloroallyl aldehyde ⇌ cis-3-chloroprop-2-en-1-ol + NAD(+) | intracellular | 1.1.1.1 | Adeh_1418 | -
Chloroacetic acid halidohydrolase | H(+) + glycolate + Cl(-) ⇌ chloroacetate + H2O | intracellular | 3.8.1.10, 3.8.1.2, 3.8.1.3, 3.8.1.9 | Adeh_3811 or MetaCyc_GI2Z_678_MONOMER or MetaCyc_GI2Z_1234_MONOMER or MetaCyc_GI2Z_3866_MONOMER | -

Genes: Adeh_1418, Adeh_3811, MetaCyc_GI2Z_678_MONOMER, MetaCyc_GI2Z_1234_MONOMER, MetaCyc_GI2Z_3866_MONOMER